Cardiolipin Biosynthesis CL(18:1(9Z)/18:3(6Z,9Z,12Z)/20:1(13Z)/22:1(13Z)) (SMP0081677, PW082693)

Organism: Arabidopsis thaliana
Category: Metabolic

Description:
Cardiolipin (CL) is an important component of the inner mitochondrial membrane, and it is essential for the optimal function of numerous enzymes that are involved in mitochondrial energy metabolism (Wikipedia). Cardiolipin biosynthesis occurs mainly in the mitochondria. All membrane-localized enzymes are coloured dark green in the image. First, dihydroxyacetone phosphate (or glycerone phosphate) from glycolysis is used by the chloroplastic enzyme glycerol-3-phosphate dehydrogenase [NAD(+)] to synthesize sn-glycerol 3-phosphate. Second, the mitochondrial enzyme glycerol-3-phosphate acyltransferase esterifies an acyl-group to the sn-1 position of sn-glycerol 3-phosphate to form 1-acyl-sn-glycerol 3-phosphate (lysophosphatidic acid or LPA). Third, the enzyme 1-acyl-sn-glycerol-3-phosphate acyltransferase converts LPA into phosphatidic acid (PA or 1,2-diacyl-sn-glycerol 3-phosphate) by esterifying an acyl-group to the sn-2 position of the glycerol backbone. PA is then transferred to the inner mitochondrial membrane to continue cardiolipin synthesis. Fourth, magnesium-dependent phosphatidate cytidylyltransferase catalyzes the conversion of PA into CDP-diacylglycerol. Fifth, CDP-diacylglycerol--glycerol-3-phosphate 3-phosphatidyltransferase synthesizes phosphatidylglycerophosphate (PGP). Sixth, phosphatidylglycerophosphatase and protein-tyrosine phosphatase dephosphorylates PGP to form phosphatidylglycerol (PG). Last, cardiolipin synthase catalyzes the synthesis of cardiolipin by transferring a phosphatidyl group from a second CDP-diacylglycerol to PG. It requires a divalent metal cation cofactor.

Reactions:
1. NADH + Dihydroxyacetone phosphate + Hydrogen Ion => NAD + Glycerol 3-phosphate; catalyst: Glycerol-3-phosphate dehydrogenase [NAD(+)], chloroplastic (DHAPRD)
2. Oleoyl-CoA + Glycerol 3-phosphate => Coenzyme A + LPA(18:1(9Z)/0:0); catalyst: glycerol-3-phosphate acyltransferase 1 (GPAT1)
3. LPA(18:1(9Z)/0:0) + gamma-Linolenoyl-CoA => Coenzyme A + PA(18:1(9Z)/18:3(6Z,9Z,12Z)); catalyst: 1-acyl-sn-glycerol-3-phosphate acyltransferase 3 (LPAT3)
4. Transport: PA(18:1(9Z)/18:3(6Z,9Z,12Z)) [Mitochondrial Outer Membrane] => PA(18:1(9Z)/18:3(6Z,9Z,12Z)) [Mitochondrial Inner Membrane]
5. Cytidine triphosphate + PA(18:1(9Z)/18:3(6Z,9Z,12Z)) => CDP-DG(18:1(9Z)/18:3(6Z,9Z,12Z)) + Pyrophosphate; catalyst: Phosphatidate cytidylyltransferase 1 (CDS1); EC 2.7.7.41
6. CDP-DG(18:1(9Z)/18:3(6Z,9Z,12Z)) + Glycerol 3-phosphate => Cytidine monophosphate + PGP(18:1(9Z)/18:3(6Z,9Z,12Z)); catalyst: CDP-diacylglycerol--glycerol-3-phosphate 3-phosphatidyltransferase 1, chloroplastic (PGP1); EC 2.7.8.5
7. Water + PGP(18:1(9Z)/18:3(6Z,9Z,12Z)) => PG(18:1(9Z)/18:3(6Z,9Z,12Z)) + Phosphate; catalyst: Putative dual specificity protein phosphatase DSP8 (AT2G35680)
8. PG(18:1(9Z)/18:3(6Z,9Z,12Z)) + CDP-DG(20:1(13Z)/22:1(13Z)) => Cytidine monophosphate + CL(18:1(9Z)/18:3(6Z,9Z,12Z)/20:1(13Z)/22:1(13Z)); catalyst: Cardiolipin synthase (CMP-forming), mitochondrial (CLS)

Linked pathways:
Glycolysis via Dihydroxyacetone phosphate

Proteins:
Cardiolipin synthase (CMP-forming), mitochondrial (CLS, Q93YW7); Phosphatidate cytidylyltransferase 1 (CDS1, O04928); 1-acyl-sn-glycerol-3-phosphate acyltransferase 3 (LPAT3, Q9SYC8); Putative dual specificity protein phosphatase DSP8 (AT2G35680, Q9ZQP1); glycerol-3-phosphate acyltransferase 1 (GPAT1, Q9SHJ5); CDP-diacylglycerol--glycerol-3-phosphate 3-phosphatidyltransferase 1, chloroplastic (PGP1, O80952); Glycerol-3-phosphate dehydrogenase [NAD(+)] 1, chloroplastic (DHAPRD, Q9SCX9)

Metabolites:
CDP-DG(18:1(9Z)/18:3(6Z,9Z,12Z)); CDP-DG(20:1(13Z)/22:1(13Z)); CL(18:1(9Z)/18:3(6Z,9Z,12Z)/20:1(13Z)/22:1(13Z)); Coenzyme A; Cytidine monophosphate; Cytidine triphosphate; Dihydroxyacetone phosphate; Glycerol 3-phosphate; Hydrogen Ion; LPA(18:1(9Z)/0:0); NAD; NADH; Oleoyl-CoA; PA(18:1(9Z)/18:3(6Z,9Z,12Z)); PG(18:1(9Z)/18:3(6Z,9Z,12Z)); PGP(18:1(9Z)/18:3(6Z,9Z,12Z)); Phosphate; Pyrophosphate; Water; gamma-Linolenoyl-CoA